Tetrahydramethanopterin Biosynthesis in an organism or community that the file does not name
Subsystem of iMG746 (Sami990/Methanogens), a genome-scale metabolic model of an organism or community that the file does not name. It holds 17 reactions and 5 genes.

- 4-Aminobenzoate + H + 5-Phospho-alpha-D-ribose-1-diphosphate -> 4-B-D-ribofuranosyl-aminobenzene-5-phosphate + CO2 + Diphosphate in the cytoplasm. beta ribofuranosylaminobenzene 5 phosphate synthase, encoded by Mbar_A0806 or Mbar_A1222.
- 6-hydroxymethyl-dihydropterin-pyrophosphate + 4-B-D-ribofuranosyl-aminobenzene-5-phosphate + H -> 7-8-dihydropterin-6-ylmethyl-4-B-D-ribofuranosyl-aminobenzene-5-phosphate + Diphosphate in the cytoplasm. 7 8 dihydropteroate synthase methanopterin, encoded by Mbar_A1077 or Mbar_A2125.
- 7-8-dihydropterin-6-ylmethyl-4-B-D-ribofuranosyl-aminobenzene-5-phosphate + coenzyme-ferredoxin-420-2-reduced -> 7-8-dihydropterin-6-ylmethyl-1-4-aminophenyl-1-deoxy-D-ribitol-5-phosphate + coenzyme-ferredoxin-420-2-oxidized + H in the cytoplasm. tetrahydromethanopterin synthesis reaction 9, no gene assigned.
- 7-8-dihydropterin-6-ylmethyl-1-4-aminophenyl-1-deoxy-D-ribitol-5-phosphate + H2O -> 7-8-dihydropterin-6-ylmethyl-1-4-aminophenyl-1-deoxy-D-ribitol + Phosphate in the cytoplasm. tetrahydromethanopterin synthesis reaction 10, no gene assigned.
- 7-8-dihydropterin-6-ylmethyl-1-4-aminophenyl-1-deoxy-D-ribitol + 5-Phospho-alpha-D-ribose-1-diphosphate <-> 7-8-dihydropterin-6-ylmethyl-1-4-aminophenyl-1-deoxy-5-1-A-D-ribofuranosyl-5-phosphate-D-ribitol + Diphosphate in the cytoplasm. tetrahydromethanopterin synthesis reaction 11, no gene assigned.
- ATP + 7-8-dihydropterin-6-ylmethyl-1-4-aminophenyl-1-deoxy-5-1-A-D-ribofuranosyl-5-phosphate-D-ribitol -> ADP + 7-8-dihydropterin-6-ylmethyl-1-4-aminophenyl-1-deoxy-5-1-A-D-ribofuranosyl-5-diphosphate-D-ribitol in the cytoplasm. tetrahydromethanopterin synthesis reaction 12, no gene assigned.
- ATP + 7-8-dihydropterin-6-ylmethyl-1-4-aminophenyl-1-deoxy-5-1-A-D-ribofuranosyl-5-diphosphate-D-ribitol -> ADP + 7-8-dihydropterin-6-ylmethyl-1-4-aminophenyl-1-deoxy-5-1-A-D-ribofuranosyl-5-triphosphate-D-ribitol in the cytoplasm. tetrahydromethanopterin synthesis reaction 13, no gene assigned.
- S-2-Hydroxyglutarate + 7-8-dihydropterin-6-ylmethyl-1-4-aminophenyl-1-deoxy-5-1-A-D-ribofuranosyl-5-triphosphate-D-ribitol -> didemethylated-7-8-dihydromethanopterin + Diphosphate in the cytoplasm. tetrahydromethanopterin synthesis reaction 14, no gene assigned.
- S-Adenosyl-L-methionine + didemethylated-7-8-dihydromethanopterin -> S-Adenosyl-L-homocysteine + H + monomethylated-7-8-dihydromethanoterin in the cytoplasm. tetrahydromethanopterin synthesis reaction 15, no gene assigned.
- S-Adenosyl-L-methionine + monomethylated-7-8-dihydromethanoterin -> S-Adenosyl-L-homocysteine + 7-8-dihydromethanopterin + H in the cytoplasm. tetrahydromethanopterin synthesis reaction 16, no gene assigned.
- coenzyme-ferredoxin-420-2-reduced + 7-8-dihydromethanopterin -> coenzyme-ferredoxin-420-2-oxidized + 5-6-7-8-tetrahydromethanopterin + H in the cytoplasm. dihydromethanoterin reductase, no gene assigned.
- ATP + L-Glutamate + 5-6-7-8-tetrahydromethanopterin -> ADP + tetrahydrosarcinapterin + H + Phosphate in the cytoplasm. tetrahydromethanopterin glutamate lyase ATP, encoded by Mbar_A3203.
- L-Glutamate + GTP + 5-6-7-8-tetrahydromethanopterin -> GDP + tetrahydrosarcinapterin + H + Phosphate in the cytoplasm. tetrahydromethanopterin glutamate lyase GTP, encoded by Mbar_A3203.
- 7-8-dihydronepterin-2-3-cyclicphosphate + H2O -> Dihydroneopterin-monophosphate + H in the cytoplasm. 7 8 dihydronepterin 2 3 cyclicphosphate hydrolase, no gene assigned.
- Dihydroneopterin-monophosphate + H2O -> Dihydroneopterin + Phosphate in the cytoplasm. Dihydroneopterin monophosphate dephosphorylase (EC 3.6.1, 3.6.1.-), no gene assigned.
- Dihydroneopterin -> 6-hydroxymethyl-dihydropterin + Glycolaldehyde + H in the cytoplasm. dihydroneopterin aldolase, no gene assigned.
- 6-hydroxymethyl-dihydropterin + ATP -> 6-hydroxymethyl-dihydropterin-pyrophosphate + AMP + H in the cytoplasm. 6 hydroxymethyl dihydropterin pyrophosphokinase (EC 2.7.6.3), no gene assigned.